Oxidative Phosphorylation in Neisseria elongata subsp glycolytica ATCC 29315
Subsystem of EMBL GEMs Neisseria elongata subsp glycolytica ATCC 29315, a genome-scale metabolic model of Neisseria elongata subsp glycolytica ATCC 29315. It holds 15 reactions and 19 genes.
The model file names no subsystems; reactions are grouped by the subsystem or pathway that their identifiers have in BiGG, VMH, KEGG or MetaCyc, so a group may be only a fragment of its pathway.

reaction | equation | compartment | EC | gene rule | PMID
D-lactate dehydrogenase | D-Lactate + Ubiquinone-8 -> Pyruvate + Ubiquinol-8 | cytosol | - | WP_003774459.1 | -
L-Lactate dehydrogenase (ubiquinone) | L-Lactate + Ubiquinone-8 -> Pyruvate + Ubiquinol-8 | cytosol | 1.1.2.3 | WP_040665678.1 or (WP_003773058.1 and WP_003773061.1 and WP_003773063.1) | -
L-Lactate dehydrogenase (menaquinone) | L-Lactate + Menaquinone 8 -> Menaquinol 8 + Pyruvate | cytosol | 1.1.2.3 | WP_040665678.1 or (WP_003773058.1 and WP_003773061.1 and WP_003773063.1) | -
NADH dehydrogenase (menaquinone-8 & 0 protons) | H+ + Menaquinone 8 + NADH -> Menaquinol 8 + NAD+ | cytosol | - | WP_003771011.1 | -
NADPH Quinone Reductase (Ubiquinone-8) | H+ + NADPH + Ubiquinone-8 -> NADP+ + Ubiquinol-8 | cytosol | - | WP_040665801.1 | -
NADPH Quinone Reductase (Menaquinone-8) | H+ + Menaquinone 8 + NADPH -> Menaquinol 8 + NADP+ | cytosol | - | WP_003771011.1 or WP_040665801.1 | -
NADPH Quinone Reductase (2-Demethylmenaquinone-8) | 2-Demethylmenaquinone 8 + H+ + NADPH -> 2-Demethylmenaquinol 8 + NADP+ | cytosol | - | WP_040665801.1 | -
NAD transhydrogenase | NAD+ + NADPH -> NADH + NADP+ | cytosol | 1.6.1.3 | WP_003770518.1 and WP_003770519.1 | -
Succinate dehyrdogenase | FADH2 + Ubiquinone-8 -> FAD + Ubiquinol-8 | cytosol | - | sdhC [WP_003775332_1] and WP_003775334.1 and WP_003775336.1 and WP_003775338.1 | -
Succinate dehydrogenase (irreversible) | Ubiquinone-8 + Succinate -> Fumarate + Ubiquinol-8 | cytosol | - | sdhC [WP_003775332_1] and WP_003775334.1 and WP_003775336.1 and WP_003775338.1 | -
NAD(P) transhydrogenase | NADH [cytosol] + NADP+ [cytosol] + 2 H+ [extracellular space] -> 2 H+ [cytosol] + NAD+ [cytosol] + NADPH [cytosol] | several | 1.6.1.1 | WP_003770518.1 and WP_003770519.1 | -
NAD(P) transhydrogenase (periplasm) | NADH [cytosol] + NADP+ [cytosol] + 2 H+ [periplasm] -> 2 H+ [cytosol] + NAD+ [cytosol] + NADPH [cytosol] | several | 1.6.1.1 | WP_003770518.1 and WP_003770519.1 | -
Thioredoxin reductase (NADPH) | H+ + NADPH + Oxidized thioredoxin -> NADP+ + Reduced thioredoxin | cytosol | 1.8.1.9 | WP_041961369.1 or (WP_003770717.1 and WP_041961369.1) or (WP_003773510.1 and WP_041961369.1) | -
CYO1b | 0.5 O2 + 2 Ferrocytochrome c C42H53FeN8O6S2 -> H2O + 2 Ferricytochrome c | cytosol | - | - | -
CYO1 KT | 2 H+ [cytosol] + Ubiquinol-8 [cytosol] + 2 Ferricytochrome c [cytosol] -> Ubiquinone-8 [cytosol] + 2 H+ [periplasm] + 2 Ferrocytochrome c C42H53FeN8O6S2 [cytosol] | several | - | WP_003772412.1 and WP_003772413.1 and WP_040665915.1 | -